# Cardiolipin Biosynthesis CL(i-14:0/18:0/21:0/25:0) (SMP0698211)

Organism: Rattus norvegicus
Category: Metabolite Pathway / Metabolic
Propagated by homology from SMP0240248

## Description
Cardiolipin (CL) is an important component of the inner mitochondrial membrane where it constitutes about 20% of the total lipid composition. It is essential for the optimal function of numerous enzymes that are involved in mitochondrial energy metabolism (Wikipedia). Cardiolipin biosynthesis occurs mainly in the mitochondria, but there also exists an alternative synthesis route for CDP-diacylglycerol that takes place in the endoplasmic reticulum. This second route may supplement this pathway. All membrane-localized enzymes are coloured dark green in the image. First, dihydroxyacetone phosphate (or glycerone phosphate) from glycolysis is used by the cytosolic enzyme glycerol-3-phosphate dehydrogenase [NAD(+)] to synthesize sn-glycerol 3-phosphate. Second, the mitochondrial outer membrane enzyme glycerol-3-phosphate acyltransferase esterifies an acyl-group to the sn-1 position of sn-glycerol 3-phosphate to form 1-acyl-sn-glycerol 3-phosphate (lysophosphatidic acid or LPA). Third, the enzyme 1-acyl-sn-glycerol-3-phosphate acyltransferase converts LPA into phosphatidic acid (PA or 1,2-diacyl-sn-glycerol 3-phosphate) by esterifying an acyl-group to the sn-2 position of the glycerol backbone. PA is then transferred to the inner mitochondrial membrane to continue cardiolipin synthesis. Fourth, magnesium-dependent phosphatidate cytidylyltransferase catalyzes the conversion of PA into CDP-diacylglycerol. Fifth, CDP-diacylglycerol--glycerol-3-phosphate 3-phosphatidyltransferase synthesizes phosphatidylglycerophosphate (PGP). Sixth, phosphatidylglycerophosphatase and protein-tyrosine phosphatase dephosphorylates PGP to form phosphatidylglycerol (PG). Last, cardiolipin synthase catalyzes the synthesis of cardiolipin by transferring a phosphatidyl group from a second CDP-diacylglycerol to PG. It requires a divalent metal cation cofactor.

## References
PMID 15057822, PMID 22673903, PMID 15489334, PMID 15632090